One subsystem of Path2Models BMID000000140866, a genome-scale metabolic model of Calditerrivibrio nitroreducens (strain DSM 19672 / NBRC 101217 / Yu37-1): 16 reactions and 19 genes.
The model assigns no subsystems; reactions are grouped by the KEGG pathway of their KEGG reaction, so a group may be only a fragment of its pathway. Arrows are two-way because the pipeline did not curate directions.

- sedoheptulose 7-phosphate(2-) <-> D-glycero-beta-D-manno-heptose 7-phosphate in the intracellular. D-glycero-beta-D-manno-heptose-7-phosphate aldose-ketose-isomerase (EC 5.3.1.28), encoded by Calni_1741.
- D-glycero-beta-D-manno-heptose 1,7-bisphosphate + H2O <-> D-glycero-beta-D-manno-heptose 1-phosphate + phosphate in the intracellular. D-glycero-beta-D-manno-heptose 1,7-bisphosphate 7-phosphohydrolase (EC 3.1.3.82), encoded by Calni_0507.
- (KDO)2-(lauroyl)-lipid IVA + holo-[acyl-carrier protein] <-> a dodecanoyl-[acp] + (KDO)2-lipid IVA in the intracellular. R05146 (EC 2.3.1.-), encoded by Calni_0508.
- H(+) + CMP + (KDO)2-lipid IVA <-> (KDO)-lipid IVA + CMP-3-deoxy-D-manno-octulosonate in the intracellular. CMP-3-deoxy-D-manno-oct-2-ulosonate:(KDO)-lipid IVA 3-deoxy-D-manno-oct-2-ulosonate transferase (EC 2.4.99.13), encoded by Calni_0509 or Calni_1073.
- H(+) + diphosphate(3-) + CMP-3-deoxy-D-manno-octulosonate <-> CTP(3-) + 3-deoxy-D-manno-octulosonate in the intracellular. CTP:3-deoxy-D-manno-octulosonate cytidylyltransferase (EC 2.7.7.38), encoded by Calni_1438 or MetaCyc_GHD1_1472_MONOMER.
- phosphate + 3-deoxy-D-manno-octulosonate <-> 8-phosphonato-3-deoxy-D-manno-oct-2-ulosonate(3-) + H2O in the intracellular. 3-Deoxy-D-manno-octulosonate-8-phosphate 8-phosphohydrolase (EC 3.1.3.45), encoded by Calni_1434 or MetaCyc_GHD1_1468_MONOMER.
- D-arabinose 5-phosphate + H2O + phosphoenolpyruvate <-> 8-phosphonato-3-deoxy-D-manno-oct-2-ulosonate(3-) + phosphate in the intracellular. phosphoenolpyruvate:D-arabinose-5-phosphate C-(1-carboxyvinyl)transferase (phosphate-hydrolysing, 2-carboxy-2-oxoethyl-forming) (EC 2.5.1.55, 4.1.2.16), encoded by Calni_1436 or MetaCyc_GHD1_1470_MONOMER.
- H(+) + (KDO)-lipid IVA + CMP <-> lipid IVA(4-) + CMP-3-deoxy-D-manno-octulosonate in the intracellular. CMP-3-deoxy-D-manno-oct-2-ulosonate:lipid IVA 3-deoxy-D-manno-oct-2-ulosonate transferase (EC 2.4.99.12), encoded by Calni_0509 or Calni_1073.
- H(+) + lipid IVA(4-) + ADP <-> lipid A disaccharide + ATP in the intracellular. ATP:2,3,2',3'-tetrakis(3-hydroxytetradecanoyl)-D-glucosaminyl-beta-D-1,6-glucosaminyl-alpha-phosphate 4-O'-phosphotransferase (EC 2.7.1.130), encoded by Calni_1053 or MetaCyc_GHD1_1073_MONOMER.
- H(+) + lipid A disaccharide + UDP <-> UDP-2,3-bis(3-hydroxytetradecanoyl)-D-glucosamine(2-) + lipid X(2-) in the intracellular. UDP-2,3-bis(3-hydroxytetradecanoyl)glucosamine:2,3-bis-(3-hydroxytetradecanoyl)-alpha-D-glucosaminyl-1-phosphate 2,3-bis(3-hydroxytetradecanoyl)-glucosaminyltransferase (EC 2.4.1.182), encoded by Calni_1459 or MetaCyc_GHD1_1493_MONOMER.
- 2 H(+) + lipid X(2-) + UMP(2-) <-> UDP-2,3-bis(3-hydroxytetradecanoyl)-D-glucosamine(2-) + H2O in the intracellular. UDP-2,3-bis[(3R)-3-hydroxymyristoyl]-alpha-D-glucosamine 2,3-bis[(3R)-3-hydroxymyristoyl]-beta-D-glucosaminyl 1-phosphate phosphohydrolase (EC 3.6.1.54), no gene assigned.
- UDP-2,3-bis(3-hydroxytetradecanoyl)-D-glucosamine(2-) + holo-[acyl-carrier protein] <-> (3R)-3-Hydroxytetradecanoyl-[acyl-carrier protein] + UDP-3-O-[(3R)-3-hydroxytetradecanoyl]-D-glucosamine(1-) in the intracellular. (3R)-3-hydroxymyristoyl-[acyl-carrier protein]:UDP-3-O-[(3R)-3-hydroxymyristoyl]-alpha-D-glucosamine N-acetyltransferase (EC 2.3.1.191), encoded by Calni_0302.
- UDP-3-O-[(3R)-3-hydroxytetradecanoyl]-N-acetyl-alpha-D-glucosamine + holo-[acyl-carrier protein] <-> (3R)-3-Hydroxytetradecanoyl-[acyl-carrier protein] + UDP-N-acetyl-alpha-D-glucosamine(2-) in the intracellular. (R)-3-Hydroxytetradecanoly-[acyl-carrier-protein]:UDP-N-acetyl-glucosamine 3-O-(3-hydroxytetradecanoyl)transferase (EC 2.3.1.129), encoded by Calni_0304.
- H2O + UDP-3-O-[(3R)-3-hydroxytetradecanoyl]-N-acetyl-alpha-D-glucosamine <-> UDP-3-O-[(3R)-3-hydroxytetradecanoyl]-D-glucosamine(1-) + acetate in the intracellular. UDP-3-O-[(3R)-3-hydroxymyristoyl]-N-acetylglucosamine amidohydrolase (EC 3.5.1.108), encoded by Calni_0105 or MetaCyc_GHD1_105_MONOMER.
- H2O + D-glycero-alpha-D-manno-heptose 1,7-bisphosphate <-> D-glycero-alpha-D-manno-heptose 1-phosphate + phosphate in the intracellular. D-glycero-alpha-D-manno-heptose 1,7-bisphosphate 7-phosphohydrolase (EC 3.1.3.83), encoded by Calni_0507.
- sedoheptulose 7-phosphate(2-) <-> D-glycero-alpha-D-manno-heptose 7-phosphate in the intracellular. D-glycero-alpha-D-manno-heptose 7-phosphate aldose-ketose-isomerase (EC 5.3.1.28), encoded by Calni_1741.

Genes: Calni_1438, MetaCyc_GHD1_1472_MONOMER, Calni_1434, MetaCyc_GHD1_1468_MONOMER, Calni_1053, MetaCyc_GHD1_1073_MONOMER, Calni_1459, MetaCyc_GHD1_1493_MONOMER, Calni_1741, Calni_0507, Calni_0508, Calni_0509, Calni_1073, Calni_1436, MetaCyc_GHD1_1470_MONOMER, Calni_0302, Calni_0105, MetaCyc_GHD1_105_MONOMER, Calni_0304

Subsystem: Lipopolysaccharide biosynthesis